One subsystem of iML1515_NMN_ED_anaerobic (SystemsBioinformatics/CatProductsAnalysis), a genome-scale metabolic model of Escherichia coli str. K-12 substr. MG1655: 12 reactions and 14 genes.
The model file names no subsystems; reactions are grouped by the subsystem or pathway that their identifiers have in BiGG, VMH, KEGG or MetaCyc, so a group may be only a fragment of its pathway.

reaction | equation | compartment | EC | gene rule | PMID
Glucose 6-phosphate dehydrogenase | D-Glucose 6-phosphate + NADP+ <=> 6-phospho-D-glucono-1,5-lactone + H+ + NADPH | cytosol | 1.1.1.363, 1.1.1.49 | zwf | -
6-phosphogluconolactonase | 6-phospho-D-glucono-1,5-lactone + H2O => 6-Phospho-D-gluconate + H+ | cytosol | 3.1.1.31 | pgl | -
6-phosphogluconate dehydratase | 6-Phospho-D-gluconate => 2-Dehydro-3-deoxy-D-gluconate 6-phosphate + H2O | cytosol | 4.2.1.12 | edd | -
2-dehydro-3-deoxy-phosphogluconate aldolase | 2-Dehydro-3-deoxy-D-gluconate 6-phosphate => Glyceraldehyde 3-phosphate + Pyruvate | cytosol | 4.1.2.14, 4.1.2.55 | eda | -
Transaldolase | Glyceraldehyde 3-phosphate + Sedoheptulose 7-phosphate <=> D-Erythrose 4-phosphate + D-Fructose 6-phosphate | cytosol | 2.2.1.2 | talB or talA | -
Sedoheptulose 1,7-bisphosphate D-glyceraldehyde-3-phosphate-lyase | Sedoheptulose 1,7-bisphosphate <=> Dihydroxyacetone phosphate + D-Erythrose 4-phosphate | cytosol | 4.1.2.13 | fbaA | -
Transketolase | D-Erythrose 4-phosphate + D-Xylulose 5-phosphate <=> D-Fructose 6-phosphate + Glyceraldehyde 3-phosphate | cytosol | 2.2.1.1 | tktA or tktB | -
Transketolase | Alpha-D-Ribose 5-phosphate + D-Xylulose 5-phosphate <=> Glyceraldehyde 3-phosphate + Sedoheptulose 7-phosphate | cytosol | 2.2.1.1 | tktA or tktB | -
Phosphofructokinase (s7p) | ATP + Sedoheptulose 7-phosphate => ADP + H+ + Sedoheptulose 1,7-bisphosphate | cytosol | 2.7.1.11 | pfkA | -
Phosphogluconate dehydrogenase | 6-Phospho-D-gluconate + NADP+ => CO2 + NADPH + D-Ribulose 5-phosphate | cytosol | 1.1.1.44, 1.1.1.351 | gnd | -
Ribulose 5-phosphate 3-epimerase | D-Ribulose 5-phosphate <=> D-Xylulose 5-phosphate | cytosol | 5.1.3.1 | rpe | -
Ribose-5-phosphate isomerase | Alpha-D-Ribose 5-phosphate <=> D-Ribulose 5-phosphate | cytosol | 5.3.1.6 | rpiA or rpiB | -

Subsystem: Pentose phosphate pathway